Fatty acid activation in an organism or community that the file does not name
Subsystem of iPP668 (opencobra/m_model_collection), a genome-scale metabolic model of an organism or community that the file does not name. It holds 4 reactions.
The model file names no subsystems; reactions are grouped by the subsystem or pathway that their identifiers have in BiGG, VMH, KEGG or MetaCyc, so a group may be only a fragment of its pathway.

reaction | equation | compartment | EC | gene rule | PMID
Fatty acid  CoA ligase  hexadecanoate | hdca + atp + coa <-> ppi + pmtcoa + amp | cytoplasm | 6.2.1.3 | - | -
Fatty acid  CoA ligase  hexadecenoate | atp + hdcea + coa <-> ppi + hdcoa + amp | cytoplasm | - | - | -
Fatty acid  CoA ligase  octadecanoate | ocdca + atp + coa <-> ppi + stcoa + amp | cytoplasm | 6.2.1.3 | - | -
Fatty acid  CoA ligase  octadecenoate | ocdcea + atp + coa <-> ppi + odecoa + amp | cytoplasm | - | - | -